AGORA 1.03 Corynebacterium kroppenstedtii DSM 44385: Starch and sucrose metabolism
Organism: Corynebacterium kroppenstedtii DSM 44385
12 reactions and 6 genes.

reaction | equation | compartment | EC | gene rule | PMID
FFSD: beta-fructofuranosidase | H2O + Sucrose 6-phosphate → D-Fructose + D-Glucose 6-phosphate | cytosol | 3.2.1.26 | - | -
TRE6PS: alpha,alpha-trehalose-phosphate synthase (UDP-forming) | D-Glucose 6-phosphate + UDPglucose → H+ + alpha,alpha-Trehalose 6-phosphate + UDP | cytosol | 2.4.1.15 | g.2752.peg.1615 | -
TRE6PP: trehalose-phosphatase | H2O + alpha,alpha-Trehalose 6-phosphate → phosphate + Trehalose | cytosol | 3.1.3.12 | g.2752.peg.1084 | -
MTI: maltose trehalose isomerase | Trehalose ⇌ Maltose | cytosol | 5.4.99.16 | g.2752.peg.2096 | -
AMALT1: Amylomaltase (maltotriose) | Maltose + maltotriose → D-glucose + Maltotetraose | cytosol | 2.4.1.25 | g.2752.peg.221 | -
MLTP4: Maltose phosphorylase | Maltose + phosphate ⇌ beta D-Glucose 1-phosphate + D-glucose | cytosol | - | g.2752.peg.1546 and g.2752.peg.1546 | -
TREGLUDR2: alpha,alpha-Trehalose:orthophosphate beta-D-glucosyltransferase | phosphate + Trehalose ⇌ beta D-Glucose 1-phosphate + D-glucose | cytosol | - | g.2752.peg.1546 and g.2752.peg.1546 | -
AMALT2: Amylomaltase (maltotetraose) | Maltose + Maltotetraose → D-glucose + maltopentaose | cytosol | 2.4.1.25 | g.2752.peg.221 | -
AMALT3: Amylomaltase (maltopentaose) | Maltose + maltopentaose → D-glucose + Maltohexaose | cytosol | 2.4.1.25 | g.2752.peg.221 | -
AMALT4: Amylomaltase (maltohexaose) | Maltose + Maltohexaose → D-glucose + maltoheptaose | cytosol | 2.4.1.25 | g.2752.peg.221 | -
G16BPS: 3 phospho D glyceroyl phosphate alpha D glucose 1 phosphate 6 phosphotransferase | 3-Phospho-D-glyceroyl phosphate + D-Glucose 1-phosphate ⇌ 3-Phospho-D-glycerate + Alpha-D-Glucose 1,6-bisphosphate | cytosol | - | g.2752.peg.674 | -
MALT6PH: maltose-6-phosphate hydrolase | H2O + Maltose 6-phosphate → D-Glucose 6-phosphate + D-glucose | cytosol | - | - | -

Genes: g.2752.peg.221, g.2752.peg.674, g.2752.peg.1546, g.2752.peg.2096, g.2752.peg.1084, g.2752.peg.1615